# Histidine metabolism - Agrobacterium sp. CGMCC 11546
KEGG pathway agrc00340
Organism: Agrobacterium sp. CGMCC 11546 (Prokaryotes > Bacteria > Alphaproteobacteria > Agrobacterium)
Projected from a reference pathway through KEGG orthologs, so not all of it need apply to this organism.
Only part of this genome's gene assignments is listed here.
Class: Metabolism > Amino acid metabolism

[Histidine biosynthesis, PRPP => histidine (module M00026, complete in this genome)]
1) 5-Phospho-alpha-D-ribose 1-diphosphate <=> 1-(5-Phospho-D-ribosyl)-ATP. Reaction R01071.
2) 1-(5-Phospho-D-ribosyl)-ATP => Phosphoribosyl-AMP. Reaction R04035.
3) Phosphoribosyl-AMP => 5-(5-Phospho-D-ribosylaminoformimino)-1-(5-phosphoribosyl)-imidazole-4-carboxamide. Phosphoribosyl-AMP + H2O <=> 5-(5-Phospho-D-ribosylaminoformimino)-1-(5-phosphoribosyl)-imidazole-4-carboxamide (R04037, EC 3.5.4.19). Catalysed by phosphoribosyl-AMP cyclohydrolase: hisI (GSF67_07760).
4) 5-(5-Phospho-D-ribosylaminoformimino)-1-(5-phosphoribosyl)-imidazole-4-carboxamide <=> N-(5'-Phospho-D-1'-ribulosylformimino)-5-amino-1-(5''-phospho-D-ribosyl)-4-imidazolecarboxamide (R04640, EC 5.3.1.16). Catalysed by phosphoribosylformimino-5-aminoimidazole carboxamide ribotide isomerase: hisA (GSF67_14000).
5) N-(5'-Phospho-D-1'-ribulosylformimino)-5-amino-1-(5''-phospho-D-ribosyl)-4-imidazolecarboxamide => D-erythro-1-(Imidazol-4-yl)glycerol 3-phosphate. N-(5'-Phospho-D-1'-ribulosylformimino)-5-amino-1-(5''-phospho-D-ribosyl)-4-imidazolecarboxamide + L-Glutamine <=> D-erythro-1-(Imidazol-4-yl)glycerol 3-phosphate + 1-(5'-Phosphoribosyl)-5-amino-4-imidazolecarboxamide + L-Glutamate (R04558, EC 4.3.2.10). Catalysed by imidazole glycerol-phosphate synthase subunit HisF: hisF (GSF67_13995); imidazole glycerol-phosphate synthase subunit HisH: hisH (GSF67_14005).
6) D-erythro-1-(Imidazol-4-yl)glycerol 3-phosphate => 3-(Imidazol-4-yl)-2-oxopropyl phosphate. D-erythro-1-(Imidazol-4-yl)glycerol 3-phosphate <=> 3-(Imidazol-4-yl)-2-oxopropyl phosphate + H2O (R03457, EC 4.2.1.19). Catalysed by imidazoleglycerol-phosphate dehydratase: hisB (GSF67_14015).
7) 3-(Imidazol-4-yl)-2-oxopropyl phosphate <=> L-Histidinol phosphate. Reaction R03243.
8) L-Histidinol phosphate => L-Histidinol. L-Histidinol phosphate + H2O <=> L-Histidinol + Orthophosphate (R03013, EC 3.1.3.15). Catalysed by histidinol-phosphatase: hisN (GSF67_19870).
9) L-Histidinol => L-Histidinal. L-Histidinol + NAD+ <=> L-Histidinal + NADH + H+ (R03012, EC 1.1.1.23). Catalysed by histidinol dehydrogenase: hisD (GSF67_01010).
10) L-Histidinal => L-Histidine. L-Histidinal + H2O + NAD+ <=> L-Histidine + NADH + H+ (R01163, EC 1.1.1.23). Catalysed by histidinol dehydrogenase: hisD.

[Further reactions]
* N-Formyl-L-glutamate => L-Glutamate. N-Formyl-L-glutamate + H2O <=> Formate + L-Glutamate (R00525, EC 3.5.1.68). Catalysed by N-formylglutamate deformylase: hutG (GSF67_19630).

[Modules complete in this genome]
* Histidine biosynthesis, PRPP => histidine (M00026)
* Histidine degradation, histidine => N-formiminoglutamate => glutamate (M00045)
